# De Novo Triacylglycerol Biosynthesis TG(16:1(9Z)/22:4(7Z,10Z,13Z,16Z)/18:3(6Z,9Z,12Z)) (SMP0021521, PW022396)

Organism: Homo sapiens
Category: Metabolite Pathway / Metabolic

## Summary
A triglyceride (TG, triacylglycerol, TAG, or triacylglyceride) is an ester derived from glycerol and three fatty acids. Triglycerides are the main constituents of body fat in humans and other animals, as well as vegetable fat. They are also present in the blood to enable the bidirectional transference of adipose fat and blood glucose from the liver, and are a major component of human skin oils. (Wikipedia) De novo biosynthesis of triglycerides is also known as the phosphatidic acid pathway, and it is mainly associated with the liver and adipose tissue. All membrane-localized enzymes are coloured dark green in the image. First, dihydroxyacetone phosphate (or glycerone phosphate) from glycolysis is used by the cytosolic enzyme glycerol-3-phosphate dehydrogenase [NAD(+)] to synthesize sn-glycerol 3-phosphate. Second, the mitochondrial outer membrane enzyme glycerol-3-phosphate acyltransferase esterifies an acyl-group to the sn-1 position of sn-glycerol 3-phosphate to form 1-acyl-sn-glycerol 3-phosphate (lysophosphatidic acid or LPA). The next three steps are localized to the endoplasmic reticulum membrane. The enzyme 1-acyl-sn-glycerol-3-phosphate acyltransferase converts LPA into phosphatidic acid (1,2-diacyl-sn-glycerol 3-phosphate) by esterifying an acyl-group to the sn-2 position of the glycerol backbone. Next, magnesium-dependent phosphatidate phosphatase catalyzes the conversion of phosphatidic acid into diacylglycerol. Last, the enzyme diacylglycerol O-acyltransferase synthesizes triacylglycerol from diacylglycerol and a fatty acyl-CoA.

## Steps
1. NADH + Dihydroxyacetone phosphate + Hydrogen Ion => NAD + Glycerol 3-phosphate; catalyst: Glycerol-3-phosphate dehydrogenase [NAD(+)], cytoplasmic (GPD1)
2. Palmitoleyl-CoA + Glycerol 3-phosphate => Coenzyme A + LPA(16:1(9Z)/0:0); catalyst: Glycerol-3-phosphate acyltransferase 1, mitochondrial (GPAM)
3. LPA(16:1(9Z)/0:0) + Adrenoyl-CoA => Coenzyme A + PA(16:1(9Z)/22:4(7Z,10Z,13Z,16Z)); catalyst: 1-acyl-sn-glycerol-3-phosphate acyltransferase alpha (AGPAT1)
4. PA(16:1(9Z)/22:4(7Z,10Z,13Z,16Z)) + Water => DG(16:1(9Z)/22:4(7Z,10Z,13Z,16Z)/0:0) + Phosphate; catalyst: Phosphatidate phosphatase LPIN1 (LPIN1)
5. DG(16:1(9Z)/22:4(7Z,10Z,13Z,16Z)/0:0) + gamma-Linolenoyl-CoA => Coenzyme A + TG(16:1(9Z)/22:4(7Z,10Z,13Z,16Z)/18:3(6Z,9Z,12Z)); catalyst: Diacylglycerol O-acyltransferase 1 (DGAT1)

## Linked pathways
Glycolysis via Dihydroxyacetone phosphate

## Proteins
Glycerol-3-phosphate acyltransferase 1, mitochondrial (GPAM, Q9HCL2); Glycerol-3-phosphate dehydrogenase [NAD(+)], cytoplasmic (GPD1, P21695); 1-acyl-sn-glycerol-3-phosphate acyltransferase alpha (AGPAT1, Q99943); Diacylglycerol O-acyltransferase 1 (DGAT1, O75907); Phosphatidate phosphatase LPIN1 (LPIN1, Q14693)

## Metabolites
Adrenoyl-CoA; Coenzyme A; DG(16:1(9Z)/22:4(7Z,10Z,13Z,16Z)/0:0); Dihydroxyacetone phosphate; Glycerol 3-phosphate; Hydrogen Ion; LPA(16:1(9Z)/0:0); NAD; NADH; PA(16:1(9Z)/22:4(7Z,10Z,13Z,16Z)); Palmitoleyl-CoA; Phosphate; TG(16:1(9Z)/22:4(7Z,10Z,13Z,16Z)/18:3(6Z,9Z,12Z)); Water; gamma-Linolenoyl-CoA

## References
PMID 18238778, PMID 21873652, PMID 16214399, PMID 8944226, PMID 24549054, PMID 7772607, PMID 14702039, PMID 17974005